Valine, leucine and isoleucine degradation in an organism or community that the file does not name
Subsystem of SRR9205599.asm1 (Gibbons-Lab/2021_microbiome_course_data), a genome-scale metabolic model of an organism or community that the file does not name. It holds 8 reactions and 10 genes.
The model file names no subsystems; reactions are grouped by the subsystem or pathway that their identifiers have in BiGG, VMH, KEGG or MetaCyc, so a group may be only a fragment of its pathway.

reaction | equation | compartment | EC | gene rule | PMID
2 Methylprop 2 enoyl CoA  2 Methylbut 2 enoyl CoA | Trans-2-Methylbut-2-enoyl-CoA + H2O => (S)-3-Hydroxy-2-methylbutyryl-CoA | cytosol | 4.2.1.17 | k141_109_24 | -
3 hydroxyacyl CoA dehydrogenase  2 Methylacetoacetyl CoA | (S)-3-Hydroxy-2-methylbutyryl-CoA + Nicotinamide adenine dinucleotide <=> 2-Methyl-3-acetoacetyl-CoA + H+ + Nicotinamide adenine dinucleotide - reduced | cytosol | 1.1.1.178, 1.1.1.35 | k141_116_220 | -
2-Methylacetyl-CoA thiolase | 2-Methyl-3-acetoacetyl-CoA + Coenzyme A => Acetyl-CoA + Propanoyl-CoA | cytosol | 2.3.1.16, 2.3.1.9 | - | -
Methylcrotonoyl-CoA carboxylase | 3-Methylbut-2-enoyl-CoA + ATP + Bicarbonate => 3-Methylglutaconyl-CoA + ADP + H+ + Phosphate | cytosol | 6.4.1.4 | (k141_125_15 and k141_125_17) or (k141_125_17 and k141_164_13) | -
Methylglutaconyl-CoA hydratase | 3-Methylglutaconyl-CoA + H2O <=> Hydroxymethylglutaryl CoA | cytosol | 4.2.1.18 | - | -
2-oxoisovalerate dehydrogenase (acylating; 4-methyl-2-oxopentaoate) | 4-Methyl-2-oxopentanoate + Coenzyme A + Nicotinamide adenine dinucleotide <=> CO2 + Isovaleryl-CoA + Nicotinamide adenine dinucleotide - reduced | cytosol | 1.2.1.25 | (k141_100_156 and k141_39_154) or (k141_26_26 and k141_39_154) or (k141_39_153 and k141_39_154) or (k141_26_26 and k141_39_153 and k141_39_154) or (k141_33_7 and k141_39_153 and k141_39_154) | -
2-oxoisovalerate dehydrogenase (acylating; 3-methyl-2-oxobutanoate) | 3-Methyl-2-oxobutanoate + Coenzyme A + Nicotinamide adenine dinucleotide => CO2 + Isobutyryl-CoA + Nicotinamide adenine dinucleotide - reduced | cytosol | 1.2.1.25 | (k141_100_156 and k141_39_154) or (k141_26_26 and k141_39_154) or (k141_39_153 and k141_39_154) or (k141_26_26 and k141_39_153 and k141_39_154) or (k141_33_7 and k141_39_153 and k141_39_154) | -
2-oxoisovalerate dehydrogenase (acylating; 3-methyl-2-oxopentanoate) | (S)-3-Methyl-2-oxopentanoate + Coenzyme A + Nicotinamide adenine dinucleotide => 2-Methylbutanoyl-CoA + CO2 + Nicotinamide adenine dinucleotide - reduced | cytosol | 1.2.1.25 | (k141_100_156 and k141_39_154) or (k141_26_26 and k141_39_154) or (k141_39_153 and k141_39_154) or (k141_26_26 and k141_39_153 and k141_39_154) or (k141_33_7 and k141_39_153 and k141_39_154) | -

Genes: k141_109_24, k141_116_220, k141_125_15, k141_125_17, k141_164_13, k141_100_156, k141_39_154, k141_26_26, k141_39_153, k141_33_7